AGORA 1.03 Neisseria elongata subsp. glycolytica ATCC 29315: Butanoate metabolism
Organism: Neisseria elongata subsp. glycolytica ATCC 29315
5 reactions and 5 genes.

1. acyl-CoA dehydrogenase (butanoyl-CoA), EC 1.3.1.44, 1.3.1.9, 1.3.99.2
   crotonoyl-CoA(4-) + proton + Nicotinamide adenine dinucleotide - reduced ⇌ Butanoyl-CoA + Nicotinamide adenine dinucleotide  (cytosol)
   Genes: g.2182.peg.1918

2. R R butanediol dehydrogenase, EC 1.1.1.4
   R R 2 3 Butanediol + Nicotinamide adenine dinucleotide ⇌ (R)-Acetoin + proton + Nicotinamide adenine dinucleotide - reduced  (cytosol)
   Genes: g.2182.peg.386

3. (S,S)-Butane-2,3-diol:NAD+ oxidoreductase
   (S,S)-2,3-Butanediol + Nicotinamide adenine dinucleotide ⇌ (S)-Acetoin + proton + Nicotinamide adenine dinucleotide - reduced  (cytosol)
   Genes: g.2182.peg.386

4. succinate-semialdehyde dehydrogenase (NAD), reversible
   Water + Nicotinamide adenine dinucleotide + Succinic semialdehyde ⇌ 2 proton + Nicotinamide adenine dinucleotide - reduced + Succinate  (cytosol)
   Genes: g.2182.peg.545

5. succinate-semialdehyde dehydrogenase (NADP), reversible
   Water + Nicotinamide adenine dinucleotide phosphate + Succinic semialdehyde ⇌ 2 proton + Nicotinamide adenine dinucleotide phosphate - reduced + Succinate  (cytosol)
   Genes: g.2182.peg.1789 or g.2182.peg.1928 or g.2182.peg.545